One subsystem of BiGGr 562_13754, a genome-scale metabolic model of Escherichia coli (genome 562.13754): 208 reactions and 209 genes.
The model file names no subsystems; reactions are grouped by the subsystem or pathway that their identifiers have in BiGG, VMH, KEGG or MetaCyc, so a group may be only a fragment of its pathway.

- alpha-D-ribose 1-phosphate(2-) <-> D-ribofuranose 5-phosphate(2-) in the cytosol. phosphopentomutase (EC 5.4.2, 5.4.2.2, 5.4.2.7), encoded by FLPILCDE_00339.
- water + D-ribofuranose 5-phosphate(2-) -> hydrogenphosphate + D-ribofuranose in the cytosol. ribose 5-phosphate phosphatase, encoded by FLPILCDE_01184 or FLPILCDE_03062 or FLPILCDE_00991 or FLPILCDE_02721 or FLPILCDE_04103.
- ATP(4-) + D-ribofuranose -> ADP(3-) + hydron + D-ribofuranose 5-phosphate(2-) in the cytosol. ribokinase (EC 2.7.1.15), encoded by FLPILCDE_04161.
- ADP(3-) + propanoyl phosphate(2-) <-> ATP(4-) + propionate in the cytosol. Propionate kinase (EC 2.7.2.15), encoded by FLPILCDE_03512.
- ATP(4-) + D-xylulose -> ADP(3-) + hydron + D-xylulose 5-phosphate(2-) in the cytosol. xylulokinase (EC 2.7.1.17), encoded by FLPILCDE_00419 or FLPILCDE_03967 or FLPILCDE_02511.
- ATP(4-) + alpha-D-galactose <-> ADP(3-) + alpha-D-galactose 1-phosphate(2-) + hydron in the cytosol. galactokinase (EC 2.7.1.6), encoded by FLPILCDE_01077.
- alpha-D-galactose 1-phosphate(2-) + UDP-alpha-D-glucose(2-) <-> D-glucopyranose 1-phosphate(2-) + UDP-alpha-D-galactose(2-) in the cytosol. UDPglucose--hexose-1-phosphate uridylyltransferase (EC 2.7.7.12), encoded by FLPILCDE_01078.
- D-glucopyranose 1-phosphate(2-) <-> D-glucopyranose 6-phosphate(2-) in the cytosol. phosphoglucomutase (EC 5.4.2.2, 5.4.2.5, 5.4.2.8), encoded by FLPILCDE_03062 or FLPILCDE_01005 or FLPILCDE_01718.
- D-glucopyranose 6-phosphate(2-) + UDP-alpha-D-glucose(2-) -> hydron + alpha,alpha-trehalose 6-phosphate(2-) + UDP(3-) in the cytosol. alpha,alpha-trehalose-phosphate synthase (UDP-forming) (EC 2.4.1.15), encoded by FLPILCDE_02294.
- trans-cinnamate + hydron + NADH(2-) + dioxygen -> (E)-3-[(5S,6R)-5,6-dihydroxycyclohexa-1,3-dienyl]acrylate + NAD(1-) in the cytosol. Cinnamate dioxygenase (EC 1.14.12.19), encoded by FLPILCDE_02947 and FLPILCDE_02943 and FLPILCDE_02945 and FLPILCDE_02944.
- (E)-3-[(5S,6R)-5,6-dihydroxycyclohexa-1,3-dienyl]acrylate + NAD(1-) -> trans-caffeate + hydron + NADH(2-) in the cytosol. 2,3-dihydroxycinnamate dehydrogenase (EC 1.3.1.87), encoded by FLPILCDE_02946.
- trans-caffeate + dioxygen -> hydron + 2-hydroxy-6-oxonona-2,4,7-trienedioate in the cytosol. 2,3-dihydroxycinnamate 1,2-dioxygenase (EC 1.13.11.16), encoded by FLPILCDE_00704.
- hydron + (S)-lactaldehyde + NADH(2-) <-> (S)-propane-1,2-diol + NAD(1-) in the cytosol. lacaldehyde reductase (S-propane-1,2-diol forming) (EC 1.1.1.77), encoded by FLPILCDE_03175.
- butanal + water + NAD(1-) -> butyrate + 2 hydron + NADH(2-) in the cytosol. aldehyde dehydrogenase (butanal, NAD), no gene assigned.
- acetyl-CoA(4-) + butyrate -> acetate + butyryl-CoA(4-) in the cytosol. Acetyl-CoA:butyrate-CoA transferase (EC 2.8.3.8), encoded by FLPILCDE_02644 and FLPILCDE_02643.
- D-glyceraldehyde + hydron + NADH(2-) <-> glycerol + NAD(1-) in the cytosol. alcohol dehydrogenase (glycerol) (EC 1.1.1.21, 1.1.1.72), encoded by FLPILCDE_01902 or FLPILCDE_01626.
- ATP(4-) + glycerol -> ADP(3-) + sn-glycerol 3-phosphate(2-) + hydron in the cytosol. glycerol kinase (EC 2.7.1.30), encoded by FLPILCDE_04331.
- sn-glycerol 3-phosphate(2-) + water -> glycerol + hydrogenphosphate in the cytosol. glycerol-3-phosphatase (EC 3.1.3.2, 3.1.3.21), encoded by FLPILCDE_01184 or FLPILCDE_00991.
- glycerol + NAD(1-) -> dihydroxyacetone + hydron + NADH(2-) in the cytosol. Glycerol dehydrogenase (EC 1.1.1.6), encoded by FLPILCDE_04350.
- dihydroxyacetone + phosphonatoenolpyruvate -> glycerone phosphate(2-) + pyruvate in the cytosol. Dihydroxyacetone phosphotransferase (EC 2.7.1.121), encoded by FLPILCDE_01582 and FLPILCDE_01580 and FLPILCDE_02827 and FLPILCDE_02826 and FLPILCDE_01581.
- L-rhamnulose 1-phosphate(2-) <-> glycerone phosphate(2-) + (S)-lactaldehyde in the cytosol. Rhamnulose-1-phosphate aldolase (EC 4.1.2.19), encoded by FLPILCDE_04307.
- D-tagatofuranose 1,6-bisphosphate(4-) <-> glycerone phosphate(2-) + glyceraldehyde 3-phosphate(2-) in the cytosol. Tagatose-bisphosphate aldolase (EC 4.1.2.40), encoded by FLPILCDE_03526 and FLPILCDE_03533.
- sn-glycerol 3-phosphate(2-) + NADP(3-) <-> glycerone phosphate(2-) + hydron + NADPH(4-) in the cytosol. glycerol-3-phosphate dehydrogenase (NADP) (EC 1.1.1.94), encoded by FLPILCDE_04014.
- L-fuculose 1-phosphate(2-) <-> glycerone phosphate(2-) + (S)-lactaldehyde in the cytosol. L-fuculose 1-phosphate aldolase (EC 4.1.2.17), encoded by FLPILCDE_03112 or FLPILCDE_03176.
- glycerone phosphate(2-) + water -> dihydroxyacetone + hydrogenphosphate in the cytosol. alkaline phosphatase (EC 3.1.3, 3.1.3.1, 3.1.3.2), encoded by FLPILCDE_03062.
- water + (S)-lactaldehyde + NAD(1-) -> 2 hydron + (S)-lactate + NADH(2-) in the cytosol. lactaldehyde dehydrogenase (EC 1.2.1.22), encoded by FLPILCDE_01837.
- NAD(1-) + D-glucitol 6-phosphate(2-) <-> beta-D-fructofuranose 6-phosphate(2-) + hydron + NADH(2-) in the cytosol. sorbitol-6-phosphate dehydrogenase (EC 1.1.1.140), encoded by FLPILCDE_03078.
- alpha-D-mannose 6-phosphate(2-) <-> beta-D-fructofuranose 6-phosphate(2-) in the cytosol. mannose-6-phosphate isomerase (EC 5.3.1.8), encoded by FLPILCDE_02003.
- D-mannitol 1-phosphate(2-) + NAD(1-) <-> beta-D-fructofuranose 6-phosphate(2-) + hydron + NADH(2-) in the cytosol. mannitol-1-phosphate 5-dehydrogenase (EC 1.1.1.17), encoded by FLPILCDE_04005.
- beta-D-fructofuranose 6-phosphate(2-) + water -> beta-D-fructofuranose + hydrogenphosphate in the cytosol. D-fructose 6-phosphate phosphatase, encoded by FLPILCDE_01184 or FLPILCDE_04103 or FLPILCDE_03062 or FLPILCDE_02721 or FLPILCDE_04231.
- D-glucopyranose <-> beta-D-fructofuranose in the cytosol. xylose isomerase (EC 5.3.1.5), encoded by FLPILCDE_03968.
- ATP(4-) + beta-D-fructofuranose -> ADP(3-) + beta-D-fructofuranose 6-phosphate(2-) + hydron in the cytosol. hexokinase (D-fructose:ATP) (EC 2.7.1.1, 2.7.1.4), encoded by FLPILCDE_00743.
- D-psicose 6-phosphate(2-) <-> beta-D-fructofuranose 6-phosphate(2-) in the cytosol. Allulose 6-phosphate epimerase (EC 5.1.3, 5.1.3.-), encoded by FLPILCDE_00081.
- D-mannonate + NAD(1-) <-> D-fructofuranuronate + hydron + NADH(2-) in the cytosol. Mannonate oxidoreductase (EC 1.1.1.57), encoded by FLPILCDE_01966 and FLPILCDE_02512.
- D-glucopyranuronate <-> D-fructofuranuronate in the cytosol. glucuronate isomerase (D-glucuronate) (EC 5.3.1.12), encoded by FLPILCDE_03491.
- D-altronate + NAD(1-) <-> hydron + NADH(2-) + D-tagaturonate in the cytosol. tagaturonate reductase (EC 1.1.1.58), encoded by FLPILCDE_01944.
- 2-dehydro-L-idonate + hydron + NADH(2-) -> L-idonate + NAD(1-) in the cytosol. 2-dehydro-L-gulonate reductase (NADH), encoded by FLPILCDE_03954.
- 5-dehydro-D-gluconate + hydron + NADH(2-) <-> L-idonate + NAD(1-) in the cytosol. L-idonate 5-dehydrogenase (EC 1.1.1.264, 1.1.1.366), encoded by GAP.
- 3-(cis-5,6-dihydroxycyclohexa-1,3-dienyl)propanoate + NAD(1-) -> 3-(2,3-dihydroxyphenyl)propanoate + hydron + NADH(2-) in the cytosol. 2,3-dihydroxyphenylpropionate dehydrogenase (EC 1.3.1.87), encoded by FLPILCDE_02946.
- 3-(2,3-dihydroxyphenyl)propanoate + dioxygen -> hydron + 2-hydroxy-6-oxonona-2,4-dienedioate in the cytosol. 2,3-dihydroxypheylpropionate 1,2-dioxygenase (EC 1.13.11.16), encoded by FLPILCDE_00704.
- 2,5-didehydro-D-gluconate + hydron + NADPH(4-) -> 5-dehydro-D-gluconate + NADP(3-) in the cytosol. 2,5-diketo-D-gluconate reductase (NADPH) (EC 1.1.1, 1.1.1.215), encoded by FLPILCDE_03954.
- D-gluconate + NAD(1-) <-> 5-dehydro-D-gluconate + hydron + NADH(2-) in the cytosol. 5-keto-D-gluconate 5-reductase, encoded by FLPILCDE_03219.
- 5-dehydro-D-gluconate + hydron + NADPH(4-) -> L-idonate + NADP(3-) in the cytosol. L-indonate 5-dehydrogenase (NADP) (EC 1.1.1.264), encoded by GAP.
- acetaldehyde + water + NADP(3-) -> acetate + 2 hydron + NADPH(4-) in the cytosol. aldehyde dehydrogenase (acetaldehyde, NADP) (EC 1.2.1.-, 1.2.1.4, 1.2.1.5), encoded by FLPILCDE_03992 or FLPILCDE_03414 or FLPILCDE_03408 or FLPILCDE_00841 or FLPILCDE_00263.
- 2-dehydro-L-idonate + hydron + NADPH(4-) -> L-idonate + NADP(3-) in the cytosol. 2-dehydro-L-gulonate reductase (NADPH), encoded by FLPILCDE_03954.
- gamma-glutamyl-gamma-aminobutyraldehyde + water + NADP(3-) <-> 4-(L-gamma-glutamylamino)butanoate + 2 hydron + NADPH(4-) in the cytosol. gamma-glutamyl-gamma aminobutyric acid dehydrogenase (EC 1.2.1.-), encoded by FLPILCDE_01700.
- 4-(L-gamma-glutamylamino)butanoate + water -> gamma-aminobutyric acid + L-glutamate(1-) in the cytosol. gamma-glutamyl-gamma-aminobutyric acid hydrolase (EC 3.5.1.94), encoded by FLPILCDE_01698.
- ATP(4-) + L-glutamate(1-) + 1,4-butanediammonium -> ADP(3-) + gamma-L-glutamylputrescinium(1+) + hydron + hydrogenphosphate in the cytosol. gamma glutamyl putrescine synthase (EC 6.3.1.11), encoded by FLPILCDE_01697.
- gamma-L-glutamylputrescinium(1+) + water + dioxygen -> gamma-glutamyl-gamma-aminobutyraldehyde + hydrogen peroxide + ammonium in the cytosol. gamma glutamyl putrescine oxidase, encoded by FLPILCDE_01701.
- hydron + 3-hydroxypyruvate + NADPH(4-) -> D-glycerate + NADP(3-) in the cytosol. Hydroxypyruvate reductase (NADPH) (EC 1.1.1, 1.1.1.79, 1.1.1.81), encoded by FLPILCDE_01439 or FLPILCDE_03954.
- water + NADP(3-) + propanal -> 2 hydron + NADPH(4-) + propionate in the cytosol. aldehyde dehydrogenase (propanal, NADP), encoded by FLPILCDE_03992 or FLPILCDE_00263 or FLPILCDE_03414.
- 3-dehydro-L-gulonate 6-phosphate + hydron -> carbon dioxide + L-xylulose 5-phosphate(2-) in the cytosol. 3-keto-L-gulonate 6-phosphate decarboxylase (EC 4.1.1.85), encoded by FLPILCDE_00198 or FLPILCDE_03984.
- L-xylulose 5-phosphate(2-) -> L-ribulose 5-phosphate(2-) in the cytosol. L-xylulose 5-phosphate 3-epimerase (EC 5.-.-.-, 5.1.3.22), encoded by FLPILCDE_00199 or FLPILCDE_03985.
- L-ribulose 5-phosphate(2-) <-> D-xylulose 5-phosphate(2-) in the cytosol. L-ribulose-phosphate 4-epimerase (EC 5.1.3.4), encoded by FLPILCDE_00417 or FLPILCDE_00200 or FLPILCDE_03986.
- 2,3-diketogulonate + hydron + NADH(2-) -> 3-dehydro-L-gulonate + NAD(1-) in the cytosol. 2,3 dioxo-L-gulonate reductase (EC 1.1.1.130), encoded by FLPILCDE_03978.
- 3-dehydro-L-gulonate + ATP(4-) -> 3-dehydro-L-gulonate 6-phosphate + ADP(3-) + hydron in the cytosol. 3-keto-L-gulonate kinase (EC 2.7.1.53), encoded by FLPILCDE_03983.
- 2,5-didehydro-D-gluconate + hydron + NADPH(4-) -> 2-dehydro-L-idonate + NADP(3-) in the cytosol. 2,5-diketo-D-gluconate reductase, encoded by FLPILCDE_03415 or FLPILCDE_00560.
- 2-dehydro-L-idonate + hydron + NADH(2-) -> D-gluconate + NAD(1-) in the cytosol. 2-Dehydro-L-gulonate reductase to gluconate (NADH), encoded by FLPILCDE_03954.
- NAD(1-) + (-)-ureidoglycolate -> hydron + NADH(2-) + oxalurate in the cytosol. ureidoglycolate dehydrogenase (EC 1.1.1.154, 1.1.1.350), encoded by FLPILCDE_00863.
- 3-(3-hydroxyphenyl)propanoate + hydron + NADH(2-) + dioxygen -> 3-(2,3-dihydroxyphenyl)propanoate + water + NAD(1-) in the cytosol. 3-(3-hydroxy-phenyl)propionate hydroxylase (EC 1.14.13.127), encoded by FLPILCDE_00703.
- (R)-malate(2-) + NAD(1-) -> carbon dioxide + NADH(2-) + pyruvate in the cytosol. malate decarboxylating oxidoreductase (decarboxylating) (EC 1.1.1.83), encoded by FLPILCDE_02198.
- hydron + 3-hydroxypyruvate + NADH(2-) -> D-glycerate + NAD(1-) in the cytosol. Hydroxypyruvate reductase (NADH) (EC 1.1.1.26, 1.1.1.29, 1.1.1.81), encoded by FLPILCDE_01439 or FLPILCDE_03954.
- L-galactonate + NAD(1-) -> hydron + NADH(2-) + D-tagaturonate in the cytosol. L-galactonate oxidoreductase (EC 1.1.1.), encoded by FLPILCDE_00312.
- hydron + NADH(2-) + dioxygen + 3-phenylpropionate -> 3-(cis-5,6-dihydroxycyclohexa-1,3-dienyl)propanoate + NAD(1-) in the cytosol. Phenylpropanoate Dioxygenase (EC 1.14.12.19), encoded by FLPILCDE_02947 and FLPILCDE_02943 and FLPILCDE_02945 and FLPILCDE_02944.
- water + NAD(1-) + phenylacetaldehyde <-> 2 hydron + NADH(2-) + phenylacetate in the cytosol. aldehyde dehydrogenase (phenylacetaldehyde, NAD) (EC 1.2.1.39, 1.2.1.5), encoded by FLPILCDE_01810.
- trans-3-coumarate + hydron + NADH(2-) + dioxygen -> trans-caffeate + water + NAD(1-) in the cytosol. 3-hydroxycinnamate hydroxylase (EC 1.14.13.127), encoded by FLPILCDE_00703.
- Cholate c + NAD(1-) -> 3alpha,12alpha-dihydroxy-7-oxo-5beta-cholanate + hydron + NADH(2-) in the cytosol. 7-?-hydroxysteroid dehydrogenase, encoded by FLPILCDE_02010.
- hydron + (R)-lactaldehyde + NADPH(4-) -> (R)-propane-1,2-diol + NADP(3-) in the cytosol. Propane-1,2-diol:NADP+ 1-oxidoreductase (EC 1.1.1), encoded by FLPILCDE_00682.
- 2-oxepin-2(3H)-ylideneacetyl-CoA(4-) + 2 water + NADP(3-) -> 3-oxo-5,6-dehydrosuberyl-CoA(5-) + 2 hydron + NADPH(4-) in the cytosol. oxepin-CoA hydrolase/ 3-oxo-5,6-dehydrosuberyl-CoA semialdehyde dehydrogenase (NADP+), encoded by FLPILCDE_01812.
- 3-oxo-5,6-dehydrosuberyl-CoA(5-) + coenzyme A(4-) -> 2,3-didehydroadipoyl-CoA(5-) + acetyl-CoA(4-) in the cytosol. 3-oxo-5,6-dehydrosuberyl-CoA thiolase (EC 2.3.1.223), encoded by FLPILCDE_01822 and FLPILCDE_01819.
- 2,3-didehydroadipoyl-CoA(5-) + water <-> (3S)-hydroxyadipyl-CoA(5-) in the cytosol. 2,3-dehydroadipyl-CoA hydratase (EC 4.2.1.17), encoded by FLPILCDE_01818.
- (3S)-hydroxyadipyl-CoA(5-) + NAD(1-) <-> hydron + NADH(2-) + 3-oxoadipyl-CoA(5-) in the cytosol. 3-hydroxyadipyl-CoA dehydrogenase (NAD+) (EC 1.1.1.157, 1.1.1.35), encoded by FLPILCDE_01820.
- hydron + (S)-methylmalonyl-CoA(5-) -> carbon dioxide + propionyl-CoA(4-) in the cytosol. Methylmalonyl-CoA decarboxylase (EC 4.1.1.41, 4.1.1.9), encoded by FLPILCDE_03310.
- propionyl-CoA(4-) + succinate(2-) -> propionate + succinyl-CoA(5-) in the cytosol. Propanoyl-CoA: succinate CoA-transferase (EC 2.8.3.1), encoded by FLPILCDE_03311.
- ATP(4-) + coenzyme A(4-) + propionate -> ADP(3-) + hydrogenphosphate + propionyl-CoA(4-) in the cytosol. acetate-CoA ligase (ADP-forming) (EC 6.2.1.13), encoded by FLPILCDE_00063 or FLPILCDE_00691.
- hydrogenphosphate + propionyl-CoA(4-) -> coenzyme A(4-) + propanoyl phosphate(2-) in the cytosol. Phosphate acetyltransferase (EC 2.3.1.222, 2.3.1.8), encoded by FLPILCDE_02725.
- ATP(4-) + coenzyme A(4-) + phenylacetate -> adenosine 5'-monophosphate(2-) + phenylacetyl-CoA(4-) + diphosphate(3-) in the cytosol. phenylacetate-CoA ligase (EC 6.2.1.30), encoded by FLPILCDE_01823.
- water + phenylacetyl-CoA(4-) -> coenzyme A(4-) + hydron + phenylacetate in the cytosol. phenylacetyl-CoA thioesterase, encoded by FLPILCDE_01821.
- acetyl-CoA(4-) + maltose <-> 1-O-acetylmaltose + coenzyme A(4-) in the cytosol. maltose O-acetyltransferase (EC 2.3.1.79), encoded by FLPILCDE_00807.
- acetyl-CoA(4-) + D-glucopyranose <-> 6-O-acetyl-beta-D-glucose + coenzyme A(4-) in the cytosol. D-glucose O-acetyltransferase (EC 2.3.1.79), encoded by FLPILCDE_00807.
- 2-oxobutanoate + coenzyme A(4-) -> formate + propionyl-CoA(4-) in the cytosol. 2-Oxobutanoate formate lyase (EC 2.3.1, 2.3.1.54), encoded by (FLPILCDE_01309 and FLPILCDE_01310 and FLPILCDE_02984) or (FLPILCDE_01309 and FLPILCDE_01310) or (FLPILCDE_01309 and FLPILCDE_03511).
- formyl-CoA(4-) + oxalate(2-) <-> formate + oxalyl-CoA(5-) in the cytosol. Formyl-CoA Transferase (EC 2.8.3.16), encoded by FLPILCDE_02786.
- hydron + oxalyl-CoA(5-) -> carbon dioxide + formyl-CoA(4-) in the cytosol. Oxalyl-CoA decarboxylase (EC 4.1.1.8), encoded by FLPILCDE_02785.
- water + oxaloacetate(2-) + propionyl-CoA(4-) -> 2-methylcitrate(3-) + coenzyme A(4-) + hydron in the cytosol. 2-methylcitrate synthase (EC 2.3.3.5), encoded by FLPILCDE_00689.
- 2-methylcitrate(3-) -> (Z)-but-2-ene-1,2,3-tricarboxylate + water in the cytosol. 2-methylcitrate dehydratase (EC 4.2.1.79), encoded by FLPILCDE_00690.
- (Z)-but-2-ene-1,2,3-tricarboxylate + water <-> (2S,3R)-3-hydroxybutane-1,2,3-tricarboxylate in the cytosol. 2-methylisocitrate dehydratase (EC 4.2.1.99), encoded by FLPILCDE_00471.
- (2S,3R)-3-hydroxybutane-1,2,3-tricarboxylate <-> pyruvate + succinate(2-) in the cytosol. methylisocitrate lyase (EC 4.1.3.30), encoded by FLPILCDE_00688.
- 6-phosphonato-2-dehydro-3-deoxy-D-galactate(3-) <-> glyceraldehyde 3-phosphate(2-) + pyruvate in the cytosol. 2-dehydro-3-deoxy-6-phosphogalactonate aldolase (EC 4.1.2.21, 4.1.2.55), encoded by FLPILCDE_04099.
- glyceraldehyde 3-phosphate(2-) + water -> D-glyceraldehyde + hydrogenphosphate in the cytosol. Glyceraldehyde-3-phosphate phosphatase, encoded by FLPILCDE_02122.
- 2-dehydro-3-deoxy-L-rhamnonate <-> (S)-lactaldehyde + pyruvate in the cytosol. 2-keto-3-deoxy-L-rhamnonate aldolase, encoded by FLPILCDE_02670.
- hydron + (S)-lactaldehyde + NADPH(4-) -> (S)-propane-1,2-diol + NADP(3-) in the cytosol. lacaldehyde reductase (S-propane-1,2-diol forming), encoded by FLPILCDE_00682.
- 3-hydroxypropanal + hydron + NADPH(4-) <-> propane-1,3-diol + NADP(3-) in the cytosol. 1,3-propanediol dehydrogenase, encoded by FLPILCDE_03414.
- NADP(3-) + propionyl-CoA(4-) <-> hydron + NADPH(4-) + acryloyl-CoA(4-) in the cytosol. acrylyl-CoA reductase (EC 1.3.1.-, 1.3.1.84), encoded by FLPILCDE_03648.
- 2,5-didehydro-D-gluconate + hydron + NADH(2-) -> 5-dehydro-D-gluconate + NAD(1-) in the cytosol. 2,5-diketo-D-gluconate reductase (NADH), encoded by FLPILCDE_03954.
- 5-dehydro-D-gluconate + hydron + NADPH(4-) -> D-gluconate + NADP(3-) in the cytosol. 5-dehydro-D-gluconate reductase (EC 1.1.1, 1.1.1.69), encoded by GAP.
- 3-hydroxypropanal + water + NAD(1-) -> 3-hydroxypropionate + 2 hydron + NADH(2-) in the cytosol. 3-Hydroxypropanal Dehydrogenase, encoded by FLPILCDE_01700.
- 2-dehydro-L-idonate + hydron + NADPH(4-) -> D-gluconate + NADP(3-) in the cytosol. 2-Dehydro-L-gulonate reductase to gluconate (NADPH), encoded by FLPILCDE_03954.
- curcumin + hydron + NADPH(4-) -> dihydrocurcumin + NADP(3-) in the cytosol. NADPH-dependent curcumin reductase, encoded by FLPILCDE_01872.
- dihydrocurcumin + hydron + NADPH(4-) -> NADP(3-) + tetrahydrocurcumin in the cytosol. NADPH-dependent dihydrocurcumin reductase, encoded by FLPILCDE_01872.
- hydron + NADH(2-) + 3-sulfolactaldehyde(1-) -> 3-sulfopropanediol(1-) + NAD(1-) in the cytosol. 3-sulfolactaldehyde reductase, encoded by FLPILCDE_04284.
- galactitol 1-phosphate(2-) + NAD(1-) <-> hydron + NADH(2-) + D-tagatopyranose 1-phosphate(2-) in the cytosol. Galactitol-1-phosphate dehydrogenase (EC 1.1.1.251, 1.1.1.), encoded by GAP.
- myo-inositol + dioxygen <-> D-glucopyranuronate + water + hydron in the cytosol. myo-Inositol:oxygen oxidoreductase (EC 1.13.99.1), encoded by FLPILCDE_03886.
- hydron + NADPH(4-) + dioxygen + phenylacetyl-CoA(4-) -> water + NADP(3-) + 2-(1,2-epoxy-1,2-dihydrophenyl)acetyl-CoA(4-) in the cytosol. ring 1,2-phenylacetyl-CoA epoxidase (NADPH), encoded by FLPILCDE_01816 and FLPILCDE_01813 and FLPILCDE_01817 and FLPILCDE_01814 and FLPILCDE_01815.
- 2-(1,2-epoxy-1,2-dihydrophenyl)acetyl-CoA(4-) <-> 2-oxepin-2(3H)-ylideneacetyl-CoA(4-) in the cytosol. ring 1,2-epoxyphenylacetyl-CoA isomerase (oxepin-CoA forming), encoded by FLPILCDE_01819.
- 2-dehydro-3-deoxy-D-arabinonate <-> (Z)-1,2-ethenediol + pyruvate in the cytosol. 2-dehydro-3-deoxy-D-arabinonate Aldolase, encoded by GAP.
- succinyl-CoA(5-) -> (S)-methylmalonyl-CoA(5-) in the cytosol. Methylmalonyl-CoA mutase, encoded by FLPILCDE_03308.
- acetoacetate + acetyl-CoA(4-) -> acetoacetyl-CoA(4-) + acetate in the cytosol. acetyl-CoA:acetoacetyl-CoA transferase (EC 2.8.3.8, 2.8.3.9), encoded by (FLPILCDE_02644 and FLPILCDE_02643) or FLPILCDE_02087.
- acetyl-CoA(4-) + hexanoate -> acetate + hexanoyl-CoA(4-) in the cytosol. Acetyl-CoA:hexanoate-CoA transferase (EC 2.8.3.8), encoded by FLPILCDE_02644 and FLPILCDE_02643.
- aldehydo-D-galacturonate <-> D-tagaturonate in the cytosol. glucuronate isomerase (D-galacturonate) (EC 5.3.1.12), encoded by FLPILCDE_03491.
- water + 2-hydroxy-6-oxonona-2,4-dienedioate -> hydron + 2-oxopent-4-enoate + succinate(2-) in the cytosol. 2-hydroxy-6-ketonona-2,4-dienedioic acid hydrolase (EC 3.7.1.14), encoded by FLPILCDE_00705.
- water + 2-oxopent-4-enoate -> (S)-4-hydroxy-2-oxopentanoate in the cytosol. 2-oxopent-4-enoate hydratase (EC 4.2.1.80), encoded by FLPILCDE_00706.
- (S)-4-hydroxy-2-oxopentanoate -> acetaldehyde + pyruvate in the cytosol. 4-hydroxy-2-oxopentanoate aldolase (EC 4.1.2, 4.1.2.n4, 4.1.3.39), encoded by FLPILCDE_00708.
- water + 2-hydroxy-6-oxonona-2,4,7-trienedioate -> fumarate(2-) + hydron + 2-oxopent-4-enoate in the cytosol. 2-hydroxy-6-ketononotrienedioate hydrolase (EC 3.7.1.14), encoded by FLPILCDE_00705.
- water + alpha,alpha-trehalose 6-phosphate(2-) -> D-glucopyranose 6-phosphate(2-) + D-glucopyranose in the cytosol. trehalose-6-phosphate hydrolase (EC 3.2.1.122, 3.2.1.93), encoded by FLPILCDE_00240.
- fructoselysine 6-phosphate(1-) + water <-> D-glucopyranose 6-phosphate(2-) + L-lysinium(1+) in the cytosol. Fructoselysine phosphate deglycase, encoded by FLPILCDE_03771.
- water + alpha,alpha-trehalose 6-phosphate(2-) -> hydrogenphosphate + alpha,alpha-trehalose in the cytosol. trehalose-phosphatase (EC 3.1.3.12), encoded by FLPILCDE_02295.
- water + alpha,alpha-trehalose -> 2 D-glucopyranose in the cytosol. alpha,alpha-trehalase (EC 3.2.1.28), encoded by FLPILCDE_03918.
- UDP-alpha-D-glucose(2-) <-> UDP-alpha-D-galactose(2-) in the cytosol. UDPglucose 4-epimerase (EC 5.1.3.2), encoded by FLPILCDE_01079.
- ATP(4-) + D-mannopyranose -> ADP(3-) + hydron + alpha-D-mannose 6-phosphate(2-) in the cytosol. hexokinase (D-mannose:ATP) (EC 2.7.1.1, 2.7.1.7), no gene assigned.
- alpha-D-mannose 1-phosphate(2-) <-> alpha-D-mannose 6-phosphate(2-) in the cytosol. phosphomannomutase (EC 5.4.2.8), encoded by FLPILCDE_02473.
- water + alpha-D-mannose 6-phosphate(2-) -> D-mannopyranose + hydrogenphosphate in the cytosol. mannose 6-phosphate phosphatase, encoded by FLPILCDE_01184 or FLPILCDE_02122 or FLPILCDE_04103 or FLPILCDE_04231.
- ATP(4-) + L-ribulose -> ADP(3-) + hydron + L-ribulose 5-phosphate(2-) in the cytosol. L-ribulokinase (L-ribulose) (EC 2.7.1.16), encoded by FLPILCDE_00419.
- 2-dehydro-3-deoxy-D-gluconate + ATP(4-) -> 2-dehydro-3-deoxy-6-phosphonato-D-gluconate(3-) + ADP(3-) + hydron in the cytosol. 2-dehydro-3-deoxygluconokinase (EC 2.7.1.178, 2.7.1.45), encoded by FLPILCDE_03925.
- ATP(4-) + beta-D-fructofuranose 1-phosphate(2-) -> ADP(3-) + beta-D-fructofuranose 1,6-bisphosphate(4-) + hydron in the cytosol. fructose-1-phosphate kinase (EC 2.7.1.56), encoded by FLPILCDE_02590.
- ATP(4-) + L-fuculose -> ADP(3-) + L-fuculose 1-phosphate(2-) + hydron in the cytosol. L-fuculokinase (EC 2.7.1.51), encoded by FLPILCDE_03179.
- N-acetyl-D-mannosamine + ATP(4-) -> N-acetyl-D-mannopyranosamine 6-phosphate(2-) + ADP(3-) + hydron in the cytosol. N-acetyl-D-mannosamine kinase (EC 2.7.1.60), encoded by FLPILCDE_03618.
- N-acetyl-D-mannopyranosamine 6-phosphate(2-) <-> N-acetyl-D-glucosamine 6-phosphate(2-) in the cytosol. N-acetylmannosamine 6-phosphate epimerase (EC 5.1.3.9), encoded by FLPILCDE_03619.
- N-acetyl-D-glucosamine 6-phosphate(2-) + water -> acetate + alpha-D-glucosamine 6-phosphate(1-) in the cytosol. N-acetylglucosamine-6-phosphate deacetylase (EC 3.5.1.25), encoded by FLPILCDE_00993.
- alpha-D-glucosamine 6-phosphate(1-) + water -> beta-D-fructofuranose 6-phosphate(2-) + ammonium in the cytosol. glucosamine-6-phosphate deaminase (EC 3.5.99.6), encoded by FLPILCDE_00994.
- 2-dehydro-3-deoxy-D-galactonate + ATP(4-) -> 6-phosphonato-2-dehydro-3-deoxy-D-galactate(3-) + ADP(3-) + hydron in the cytosol. 2-dehydro-3-deoxygalactonokinase (EC 2.7.1.178, 2.7.1.58), encoded by FLPILCDE_04100.
- ATP(4-) + fructosyllysine(1+) -> ADP(3-) + fructoselysine 6-phosphate(1-) + hydron in the cytosol. Fructoselysine Kinase, encoded by FLPILCDE_03773.
- ATP(4-) + alpha-D-ribose 1-phosphate(2-) -> ADP(3-) + hydron + alpha-D-ribose 1,5-bisphosphate(4-) in the cytosol. ribose 1-phosphokinase, no gene assigned.
- ATP(4-) + alpha-D-ribose 1,5-bisphosphate(4-) -> ADP(3-) + 5-O-phosphonato-alpha-D-ribofuranosyl diphosphate(5-) in the cytosol. ribose-1,5-bisphosphokinase (EC 2.7.4.23), encoded by FLPILCDE_00090.
- aldehydo-D-allose + ATP(4-) -> ADP(3-) + D-allose 6-phosphate(2-) + hydron in the cytosol. Allose kinase (EC 2.7.1.55), encoded by FLPILCDE_00080.
- D-allose 6-phosphate(2-) <-> D-psicose 6-phosphate(2-) in the cytosol. Allose 6-phosphate isomerase (EC 5.3.1.6), encoded by FLPILCDE_00086.
- ATP(4-) + L-rhamnulose -> ADP(3-) + hydron + L-rhamnulose 1-phosphate(2-) in the cytosol. rhamnulokinase (EC 2.7.1.5), encoded by FLPILCDE_04309.
- ATP(4-) + L-xylulose -> ADP(3-) + hydron + L-xylulose 5-phosphate(2-) in the cytosol. L-xylulokinase (EC 2.7.1.53), encoded by FLPILCDE_00419 or FLPILCDE_03983.
- ATP(4-) + 6-deoxy-6-sulfo-D-fructofuranose(1-) -> ADP(3-) + hydron + 6-deoxy-6-sulfo-D-fructofuranose 1-phosphate(3-) in the cytosol. 6-deoxy-6-sulfofructose kinase, encoded by FLPILCDE_04285.
- 6-deoxy-6-sulfo-D-fructofuranose 1-phosphate(3-) -> glycerone phosphate(2-) + 3-sulfolactaldehyde(1-) in the cytosol. 6-deoxy-6-sulfofructose-1-phosphate aldolase, encoded by FLPILCDE_04283.
- ATP(4-) + methylphosphonate(1-) -> adenine + alpha-D-ribose 1-methylphosphonate 5-triphosphate(5-) in the cytosol. ?-D-ribose 1-methylphosphonate 5-triphosphate synthase, encoded by FLPILCDE_00092 and FLPILCDE_00096 and FLPILCDE_00095 and FLPILCDE_00097.
- water + alpha-D-ribose 1-methylphosphonate 5-triphosphate(5-) -> hydron + diphosphate(3-) + alpha-D-ribose 1-methylphosphonate 5-phosphate(3-) in the cytosol. RPnTP hydrolase, encoded by FLPILCDE_00091.
- alpha-D-ribose 1-methylphosphonate 5-phosphate(3-) -> methane + 5-phosphonato-alpha-D-ribose cyclic-1,2-phosphate(3-) in the cytosol. carbon-phosphorous lyase, encoded by FLPILCDE_00094.
- water + 5-phosphonato-alpha-D-ribose cyclic-1,2-phosphate(3-) -> hydron + alpha-D-ribose 1,5-bisphosphate(4-) in the cytosol. 5-phospho-?-D-ribosyl 1,2-cyclic phosphate phosphodiesterase, encoded by FLPILCDE_00088.
- D-ribulose 5-phosphate(2-) <-> aldehydo-D-arabinose 5-phosphate(2-) in the cytosol. arabinose-5-phosphate isomerase (EC 5.3.1.13), encoded by FLPILCDE_03594 or FLPILCDE_03081.
- L-rhamnopyranose <-> L-rhamnulose in the cytosol. L-rhamnose isomerase (EC 5.3.1.14), encoded by FLPILCDE_04308.
- L-tartrate(2-) -> water + oxaloacetate(2-) in the cytosol. L(+)-tartrate dehydratase (EC 4.2.1.32), encoded by FLPILCDE_03461 and FLPILCDE_03460.
- D-mannonate -> 2-dehydro-3-deoxy-D-gluconate + water in the cytosol. D-mannonate hydrolyase (EC 4.2.1.8), encoded by FLPILCDE_00282.
- D-altronate -> 2-dehydro-3-deoxy-D-gluconate + water in the cytosol. altronate hydrolase (EC 4.2.1.7), encoded by FLPILCDE_03490.
- water + lactose -> alpha-D-galactose + D-glucopyranose in the cytosol. b-galactosidase (EC 3.2.1.108, 3.2.1.23), encoded by FLPILCDE_00700.
- D-xylopyranose <-> D-xylulose in the cytosol. xylose isomerase (EC 5.3.1.5), encoded by FLPILCDE_03968.
- 2-phosphonatoglycolate(3-) + water -> glycolate + hydrogenphosphate in the cytosol. Phosphoglycolate phosphatase (EC 3.1.3.18), encoded by FLPILCDE_03784.
- glycolate + ubiquinone-8 -> glyoxylate + ubiquinol-8 in the cytosol. Glycolate oxidase, encoded by FLPILCDE_03376 and FLPILCDE_03375 and FLPILCDE_03374.
- glycolate + menaquinone-8 -> glyoxylate + menaquinol-8 in the cytosol. Glycolate oxidase, encoded by FLPILCDE_03376 and FLPILCDE_03375 and FLPILCDE_03374.
- 2-demethylmenaquinone-8 + glycolate -> 2-demethylmenaquinol-8 + glyoxylate in the cytosol. Glycolate oxidase, encoded by FLPILCDE_03376 and FLPILCDE_03375 and FLPILCDE_03374.
- adenosine + water -> adenine + D-ribofuranose in the cytosol. adenosine hydrolase (EC 3.2.2.1, 3.2.2.7, 3.2.2.8), encoded by FLPILCDE_00386.
- aldehydo-L-arabinose <-> L-ribulose in the cytosol. L-arabinose isomerase (EC 5.3.1.4, 5.3.1.5), encoded by FLPILCDE_00418.
- alpha-L-fucose <-> L-fuculose in the cytosol. L-fucose isomerase (EC 5.3.1.3), encoded by FLPILCDE_03178.
- water + 2-O-(6-phospho-alpha-D-mannosyl)-D-glycerate -> D-glycerate + alpha-D-mannose 6-phosphate(2-) in the cytosol. 2-O-alpha-mannosyl-6-phosphate-D-glycerate hydrolase (EC 3.2.1.170), encoded by FLPILCDE_01051.
- N-acetyl-beta-muramate 6-phosphate + water -> N-acetyl-D-glucosamine 6-phosphate(2-) + (R)-lactate in the cytosol. N-acetylmuramate 6-phosphate hydrolase (EC 4.2.1.126), encoded by FLPILCDE_02839.
- cytidine + water -> cytosine + D-ribofuranose in the cytosol. Cytidine hydrolase (EC 3.2.2.3, 3.2.2.8), encoded by FLPILCDE_02583 or FLPILCDE_00972 or FLPILCDE_00386.
- 2-oxoglutarate(2-) + dioxygen + taurine -> ammonioacetaldehyde + carbon dioxide + hydron + sulfite + succinate(2-) in the cytosol. Taurine dioxygenase (EC 1.14.11.17), encoded by FLPILCDE_00720.
- 2-deoxy-alpha-D-ribose 1-phosphate(2-) <-> 2-deoxy-D-ribofuranose 5-phosphate(2-) in the cytosol. phosphopentomutase 2 (deoxyribose) (EC 5.4.2.7), encoded by FLPILCDE_00339.
- 2-deoxy-D-ribofuranose 5-phosphate(2-) -> acetaldehyde + glyceraldehyde 3-phosphate(2-) in the cytosol. deoxyribose-phosphate aldolase (EC 4.1.2.4), encoded by FLPILCDE_00337.
- N-acetyl-beta-neuraminate -> N-acetyl-D-mannosamine + pyruvate in the cytosol. N-Acetylneuraminate lyase (EC 4.1.3.3), encoded by FLPILCDE_03621.
- D-glucarate(2-) -> 5-dehydro-4-deoxy-D-glucarate(2-) + water in the cytosol. glucarate dehydratase (EC 4.2.1.40), encoded by FLPILCDE_03164 or FLPILCDE_03163.
- 5-dehydro-4-deoxy-D-glucarate(2-) -> 2-hydroxy-3-oxopropanoate + pyruvate in the cytosol. 5-dehydro-4-deoxyglucarate aldolase (EC 4.1.2.20), encoded by FLPILCDE_03520.
- 3-hydroxypyruvate <-> 2-hydroxy-3-oxopropanoate in the cytosol. hydroxypyruvate isomerase (EC 5.3.1.22), encoded by FLPILCDE_00855.
- arbutin 6-phosphate(2-) + water -> D-glucopyranose 6-phosphate(2-) + hydroquinone in the cytosol. Arbutin 6-phosphate glucohydrolase (EC 3.2.1.86), encoded by FLPILCDE_03293 or FLPILCDE_04130 or FLPILCDE_03089.
- 6 water + myo-inositol hexakisphosphate(12-) -> myo-inositol + 6 hydrogenphosphate in the periplasm. Phytase (periplasm), encoded by FLPILCDE_01389.
- water + alpha,alpha-trehalose -> 2 D-glucopyranose in the periplasm. alpha,alpha-trehalase (periplasm) (EC 3.2.1.28), encoded by FLPILCDE_01579.
- L-lyxopyranose -> L-xylulose in the cytosol. Lyxose isomerase (EC 5.3.1.-), encoded by FLPILCDE_04308.
- beta-D-galactose -> alpha-D-galactose in the periplasm. aldose-1-epimerase (EC 5.1.3.3), encoded by FLPILCDE_01076.
- water + UDP-alpha-D-galactose(2-) -> alpha-D-galactose 1-phosphate(2-) + 2 hydron + uridine 5'-monophosphate(2-) in the periplasm. UDPgalactose pyrophosphohydrolase (EC 3.6.1.45), encoded by FLPILCDE_00828.
- alpha-D-galactose 1-phosphate(2-) + water -> alpha-D-galactose + hydrogenphosphate in the periplasm. D-galactose 1-phosphatase (EC 3.1.3.94), encoded by FLPILCDE_01410.
- water + UDP-N-acetyl-alpha-D-glucosamine(2-) -> N-acetyl-alpha-D-glucosamine 1-phosphate(2-) + 2 hydron + uridine 5'-monophosphate(2-) in the periplasm. UDP-N-acetyl-D-glucosamine pyrophosphohydrolase (periplasm) (EC 3.6.1.45), encoded by FLPILCDE_00828.
- N-acetyl-alpha-D-glucosamine 1-phosphate(2-) + water -> N-acetyl-D-glucosamine + hydrogenphosphate in the periplasm. N-acetyl-D-glucosamine 1-phosphatase (periplasm) (EC 3.1.3.10), no gene assigned.
- water + UDP-N-acetyl-alpha-D-galactosamine(2-) -> N-acetyl-alpha-D-galactosamine 1-phosphate(2-) + 2 hydron + uridine 5'-monophosphate(2-) in the periplasm. UDP-N-acetyl-D-galactosamine pyrophosphohydrolase (periplasm) (EC 3.6.1.45), encoded by FLPILCDE_00828.
- N-acetyl-alpha-D-galactosamine 1-phosphate(2-) + water -> N-acetyl-alpha-D-galactosamine + hydrogenphosphate in the periplasm. N-acetyl-D-galactosamine 1-phosphatase (periplasm) (EC 3.1.3.10), no gene assigned.
- water + UDP-alpha-D-glucuronate(3-) -> 1-phosphonato-alpha-D-glucuronate(3-) + 2 hydron + uridine 5'-monophosphate(2-) in the periplasm. UDP-D-glucuronate pyrophosphohydrolase (periplasm), encoded by FLPILCDE_00828.
- 1-phosphonato-alpha-D-glucuronate(3-) + water -> D-glucopyranuronate + hydrogenphosphate in the periplasm. Glucuronate 1-phosphate phosphatase (periplasm), no gene assigned.
- water + lactose -> alpha-D-galactose + D-glucopyranose in the periplasm. b-galactosidase (EC 3.2.1.108, 3.2.1.23), encoded by FLPILCDE_02554.
- D-arabinopyranose <-> D-ribulose in the cytosol. L-fucose isomerase (EC 5.3.1.3), encoded by FLPILCDE_03178.
- water + D-ribofuranose 5-phosphate(2-) -> hydrogenphosphate + D-ribofuranose in the periplasm. ribose 5-phosphate phosphatase, encoded by FLPILCDE_00049 or FLPILCDE_00732.
- water + uridine -> D-ribofuranose + uracil in the cytosol. Uridine hydrolase (EC 3.2.2.3), encoded by FLPILCDE_02583 or FLPILCDE_00972 or FLPILCDE_00386.
- galactarate(2-) -> 5-dehydro-4-deoxy-D-glucarate(2-) + water in the cytosol. galactarate dehydratase (EC 4.2.1.42), encoded by FLPILCDE_03522.
- glycerol 2-phosphate(2-) + water -> glycerol + hydrogenphosphate in the periplasm. glycerol 2-phosphate phosphatase (periplasmic) (EC 3.1.3.19), encoded by FLPILCDE_00049 or FLPILCDE_00732.
- water + UDP-alpha-D-glucose(2-) -> D-glucopyranose 1-phosphate(2-) + 2 hydron + uridine 5'-monophosphate(2-) in the periplasm. UDPglucose pyrophosphohydrolase (EC 3.6.1.45, 3.6.1.8, 3.6.1.9), encoded by FLPILCDE_00828.
- D-galactonate -> 2-dehydro-3-deoxy-D-galactonate + water in the cytosol. galactonate dehydratase (EC 4.2.1.140, 4.2.1.6), encoded by FLPILCDE_04098.
- 2-deoxy-D-glucopyranose 6-phosphate(2-) + water -> 2-deoxy-D-glucopyranose + hydrogenphosphate in the cytosol. 2-deoxyglucose-6-phosphatase (EC 3.1.3.68), encoded by FLPILCDE_04231 or FLPILCDE_02122 or FLPILCDE_02721 or FLPILCDE_00795.
- 6-phosphonato-beta-D-glucosyl-(1->4)-D-glucose(2-) + water -> D-glucopyranose 6-phosphate(2-) + D-glucopyranose in the cytosol. 6-phospho-beta-glucosidase, encoded by FLPILCDE_02129 or FLPILCDE_03089 or FLPILCDE_04130.
- D-tartrate(2-) -> water + oxaloacetate(2-) in the cytosol. D(-)-tartrate dehydratase (EC 4.2.1.81), encoded by FLPILCDE_00121.
- psicosyllysine(1+) <-> fructosyllysine(1+) in the cytosol. fructoselysine 3-epimerase, encoded by FLPILCDE_03772.
- c-di-GMP(2-) + water -> pGpG(3-) + hydron in the cytosol. cyclic bis(3->5')diguanylate phosphodiesterase, encoded by FLPILCDE_02907 or FLPILCDE_01913 or FLPILCDE_03924 or FLPILCDE_01686 or FLPILCDE_00672.
- 6-phosphonatooxy-D-gluconate + water -> D-gluconate + hydrogenphosphate in the cytosol. Phosphogluconate phosphatase, encoded by FLPILCDE_04120 or FLPILCDE_03062.
- glycerol 2-phosphate(2-) + water -> glycerol + hydrogenphosphate in the cytosol. glycerol-2-phosphate phosphatase (EC 3.1.3.19), encoded by FLPILCDE_02938.
- 2,2'-dithiodiethanol + 2 glutathionate(1-) -> glutathione disulfide(2-) + 2 mercaptoethanol in the cytosol. 2-hydroxyethyldisulfide reductase, encoded by FLPILCDE_03393 or FLPILCDE_02730.
- D-5-phenylhydantoin + water -> N-carbamoyl-D-phenylglycine in the cytosol. phenylhydantoinase, encoded by FLPILCDE_03265.
- 3,4-dihydroxyphenylacetyl-CoA(4-) + water -> (3,4-dihydroxyphenyl)acetate + coenzyme A(4-) + hydron in the cytosol. hydroxyphenylacetyl-CoA thioesterase, encoded by FLPILCDE_01821.
- diacetylchitobiose-6'-phosphate(2-) + water -> acetate + N'-monoacetylchitobiose-6'-phosphate(1-) in the cytosol. chito-oligosaccharide mono-deacetylase, encoded by FLPILCDE_02128.
- water + N'-monoacetylchitobiose-6'-phosphate(1-) -> N-acetyl-D-glucosamine 6-phosphate(2-) + 2-ammonio-2-deoxy-D-glucopyranose in the cytosol. monoacetylchitobiose-6-phosphate hydrolase, encoded by FLPILCDE_02129.
- D-erythrose 4-phosphate(2-) + water -> D-erythrose + hydrogenphosphate in the cytosol. erythrose-4-phosphate phosphatase, encoded by FLPILCDE_01184 or FLPILCDE_02721 or FLPILCDE_03062 or FLPILCDE_04231 or FLPILCDE_02122.
- water + D-ribulose 5-phosphate(2-) -> hydrogenphosphate + D-ribulose in the cytosol. Ribulose-5-Phosphate Phosphatase, encoded by FLPILCDE_02721.
- 3-phosphonatooxypyruvate(3-) + water -> 3-hydroxypyruvate + hydrogenphosphate in the cytosol. 3-phosphohydroxypyruvate phosphatase, encoded by FLPILCDE_02211.
- L-rhamnonate <-> water + 2-dehydro-3-deoxy-L-rhamnonate in the cytosol. L-rhamnonate dehydratase, encoded by FLPILCDE_02672.
- water + 3-(alpha-D-6-sulfoquinovosyl)-sn-glycerol(1-) -> glycerol + 6-sulfo-alpha-D-quinovose(1-) in the cytosol. sulfoquinovosidase, encoded by FLPILCDE_04280.
- 6-sulfo-alpha-D-quinovose(1-) -> 6-deoxy-6-sulfo-D-fructofuranose(1-) in the cytosol. sulfoquinovose isomerase, encoded by FLPILCDE_04282.
- beta-D-fructofuranose 1-phosphate(2-) + water -> beta-D-fructofuranose + hydrogenphosphate in the cytosol. D-fructose 1-phosphate phosphatase, encoded by FLPILCDE_03062 or FLPILCDE_02721 or FLPILCDE_01184 or FLPILCDE_04103.
- D-xylonate <-> 2-dehydro-3-deoxy-D-arabinonate + water in the cytosol. D-xylonate dehydratase, encoded by GAP.

Subsystem: Alternate Carbon Metabolism